blankName (saracardoso/Metabolic_Models): Vitamin E metabolism
Organism: Homo sapiens
45 reactions and 55 genes.

reaction | equation | compartment | EC | gene rule | PMID
MAR06426 | alpha-tocotrienol + H+ + NADPH + O2 → 13-hydroxy-alpha-tocotrienol + H2O + NADP+ | cytosol | 1.14.13.30 | CYP4F11 or CYP4F22 or CYP4F2 or CYP4F8 or CYP4F3 | 11997390, 10191290, 12368403, 11997390, 10191290, 12368403
MAR06428 | 13-hydroxy-alpha-tocotrienol + H+ + 2 NADPH + 2 O2 → 13-carboxy-alpha-tocotrienol + 3 H2O + 2 NADP+ | cytosol | 1.14.13.30 | CYP4F11 or CYP4F22 or CYP4F2 or CYP4F8 or CYP4F3 | 10191290, 11997390, 12368403, 11997390, 12368403, 10191290
MAR06427 | alpha-tocotrienol + H+ + NADPH + O2 → 13-hydroxy-alpha-tocotrienol + H2O + NADP+ | endoplasmic reticulum | 1.14.13.30 | CYP4F11 or CYP4F22 or CYP4F2 or CYP4F8 or CYP4F3 | 11997390, 10191290, 12368403, 11997390, 10191290, 12368403 Closed in the default model.
MAR06429 | 13-hydroxy-alpha-tocotrienol + H+ + 2 NADPH + 2 O2 → 13-carboxy-alpha-tocotrienol + 3 H2O + 2 NADP+ | endoplasmic reticulum | 1.14.13.30 | CYP4F11 or CYP4F22 or CYP4F2 or CYP4F8 or CYP4F3 | 10191290, 11997390, 12368403, 11997390, 12368403, 10191290 Closed in the default model.
MAR06432 | 13-carboxy-alpha-tocotrienol + ATP + CoA + 2 H2O + NAD+ → 11-carboxy-alpha-tocotrienol + AMP + 2 H+ + NADH + PPi + propanoyl-CoA | mitochondria | 1.1.1.35, 1.3.3.6, 2.3.1.154, 2.3.1.16, 3.1.2.2, 4.2.1.17, 5.1.99.4, 6.2.1.- | ACAA1 or HSD17B10 or HADHA or ACOX3 or ACOT7 or ACOT8 or ACOT2 or ECHS1 or SLC27A1 or HSD17B4 or BAAT or HADHB or HADH or SLC27A2 or SLC27A3 or AASDH or ACOX1 or ACSF2 or SLC27A4 or ACAA2 or ACSF3 or ACOT4 or ACOT1 or AMACR | -
MAR06433 | 11-carboxy-alpha-tocotrienol + ATP + CoA + 2 H2O + NAD+ + O2 → 9-carboxy-alpha-tocotrienol + acetyl-CoA + AMP + 2 H+ + H2O2 + NADH + PPi | mitochondria | 1.1.1.35, 1.3.1.34, 1.3.3.6, 2.3.1.16, 3.1.2.2, 3.1.2.27, 4.2.1.17, 5.1.99.4, 5.3.3.8, 6.2.1.- | ACAA1 or HSD17B10 or HADHA or ACOX3 or ACOT7 or ACOT8 or DECR1 or ACOT2 or ECHS1 or SLC27A1 or HSD17B4 or BAAT or HADHB or HADH or SLC27A2 or SLC27A3 or AASDH or ACOX1 or ACSF2 or SLC27A4 or ACAA2 or ECI1 or ACSF3 or ACOT4 or ACOT1 or ECI2 or AMACR or DECR2 | -
MAR06434 | 9-carboxy-alpha-tocotrienol + ATP + CoA + 2 H2O + NAD+ → 7-carboxy-alpha-tocotrienol + AMP + 2 H+ + NADH + PPi + propanoyl-CoA | mitochondria | - | - | -
MAR06435 | 7-carboxy-alpha-tocotrienol + ATP + CoA + 2 H2O + O2 → 5-carboxy-alpha-chromanol + acetyl-CoA + AMP + H+ + H2O2 + PPi | mitochondria | 1.1.1.35, 1.3.1.34, 1.3.3.6, 2.3.1.16, 3.1.2.2, 3.1.2.27, 4.2.1.17, 5.1.99.4, 5.3.3.8, 6.2.1.- | ACAA1 or HSD17B10 or HADHA or ACOX3 or ACOT7 or ACOT8 or DECR1 or ACOT2 or ECHS1 or SLC27A1 or HSD17B4 or BAAT or HADHB or HADH or SLC27A2 or SLC27A3 or AASDH or ACOX1 or ACSF2 or SLC27A4 or ACAA2 or ECI1 or ACSF3 or ACOT4 or ACOT1 or ECI2 or AMACR or DECR2 | -
MAR06436 | 5-carboxy-alpha-chromanol + ATP + CoA + 2 H2O + NAD+ + O2 → 3-carboxy-alpha-chromanol + AMP + 2 H+ + H2O2 + NADH + PPi + propanoyl-CoA | mitochondria | 1.1.1.35, 1.3.3.6, 2.3.1.154, 2.3.1.16, 3.1.2.2, 4.2.1.17, 5.1.99.4, 6.2.1.- | ACAA1 or HSD17B10 or HADHA or ACOX3 or ACOT7 or ACOT8 or ACOT2 or ECHS1 or SLC27A1 or HSD17B4 or BAAT or HADHB or HADH or SLC27A2 or SLC27A3 or AASDH or ACOX1 or ACSF2 or SLC27A4 or ACAA2 or ACSF3 or ACOT4 or ACOT1 or AMACR | -
MAR06441 | gamma-tocotrienol + H+ + NADPH + O2 → 13-hydroxy-gamma-tocotrienol + H2O + NADP+ | cytosol | 1.14.13.30 | CYP4F11 or CYP4F22 or CYP4F2 or CYP4F8 or CYP4F3 | 11997390, 10191290, 12368403, 11997390, 10191290, 12368403 Closed in the default model.
MAR06443 | 13-hydroxy-gamma-tocotrienol + H+ + 2 NADPH + 2 O2 → 13-carboxy-gamma-tocotrienol + 3 H2O + 2 NADP+ | cytosol | 1.14.13.30 | CYP4F11 or CYP4F22 or CYP4F2 or CYP4F8 or CYP4F3 | 11997390, 10191290, 12368403, 11997390, 10191290, 12368403 Closed in the default model.
MAR06442 | gamma-tocotrienol + H+ + NADPH + O2 → 13-hydroxy-gamma-tocotrienol + H2O + NADP+ | endoplasmic reticulum | 1.14.13.30 | CYP4F11 or CYP4F22 or CYP4F2 or CYP4F8 or CYP4F3 | 11997390, 10191290, 12368403, 11997390, 10191290, 12368403 Closed in the default model.
MAR06444 | 13-hydroxy-gamma-tocotrienol + H+ + 2 NADPH + 2 O2 → 13-carboxy-gamma-tocotrienol + 3 H2O + 2 NADP+ | endoplasmic reticulum | 1.14.13.30 | CYP4F11 or CYP4F22 or CYP4F2 or CYP4F8 or CYP4F3 | 11997390, 10191290, 12368403, 11997390, 10191290, 12368403 Closed in the default model.
MAR06447 | 13-carboxy-gamma-tocotrienol + ATP + CoA + 2 H2O + NAD+ → 11-carboxy-gamma-tocotrienol + AMP + 2 H+ + NADH + PPi + propanoyl-CoA | mitochondria | - | - | - Closed in the default model.
MAR06448 | 11-carboxy-gamma-tocotrienol + ATP + CoA + 2 H2O + NAD+ + O2 → 9-carboxy-gamma-tocotrienol + acetyl-CoA + AMP + 2 H+ + H2O2 + NADH + PPi | mitochondria | 1.1.1.35, 1.3.1.34, 1.3.3.6, 2.3.1.16, 3.1.2.2, 3.1.2.27, 4.2.1.17, 5.1.99.4, 5.3.3.8, 6.2.1.- | ACAA1 or HSD17B10 or HADHA or ACOX3 or ACOT7 or ACOT8 or DECR1 or ACOT2 or ECHS1 or SLC27A1 or HSD17B4 or BAAT or HADHB or HADH or SLC27A2 or SLC27A3 or AASDH or ACOX1 or ACSF2 or SLC27A4 or ACAA2 or ECI1 or ACSF3 or ACOT4 or ACOT1 or ECI2 or AMACR or DECR2 | - Closed in the default model.
MAR06450 | 9-carboxy-gamma-tocotrienol + ATP + CoA + 2 H2O + NAD+ → 7-carboxy-gamma-tocotrienol + AMP + 2 H+ + NADH + PPi + propanoyl-CoA | mitochondria | 1.1.1.35, 1.3.3.6, 2.3.1.154, 2.3.1.16, 3.1.2.2, 4.2.1.17, 5.1.99.4, 6.2.1.- | ACAA1 or HSD17B10 or HADHA or ACOX3 or ACOT7 or ACOT8 or ACOT2 or ECHS1 or SLC27A1 or HSD17B4 or BAAT or HADHB or HADH or SLC27A2 or SLC27A3 or AASDH or ACOX1 or ACSF2 or SLC27A4 or ACAA2 or ACSF3 or ACOT4 or ACOT1 or AMACR | - Closed in the default model.
MAR06451 | 7-carboxy-gamma-tocotrienol + ATP + CoA + 2 H2O + O2 → 5-carboxy-gamma-chromanol + acetyl-CoA + AMP + H+ + H2O2 + PPi | mitochondria | 1.1.1.35, 1.3.1.34, 1.3.3.6, 2.3.1.16, 3.1.2.2, 3.1.2.27, 4.2.1.17, 5.1.99.4, 5.3.3.8, 6.2.1.- | ACAA1 or HSD17B10 or HADHA or ACOX3 or ACOT7 or ACOT8 or DECR1 or ACOT2 or ECHS1 or SLC27A1 or HSD17B4 or BAAT or HADHB or HADH or SLC27A2 or SLC27A3 or AASDH or ACOX1 or ACSF2 or SLC27A4 or ACAA2 or ECI1 or ACSF3 or ACOT4 or ACOT1 or ECI2 or AMACR or DECR2 | - Closed in the default model.
MAR06453 | 5-carboxy-gamma-chromanol + ATP + CoA + 2 H2O + NAD+ + O2 → AMP + gamma-carboxyethyl-hydroxychroman + 2 H+ + H2O2 + NADH + PPi + propanoyl-CoA | mitochondria | 1.1.1.35, 1.3.3.6, 2.3.1.154, 2.3.1.16, 3.1.2.2, 4.2.1.17, 5.1.99.4, 6.2.1.- | ACAA1 or HSD17B10 or HADHA or ACOX3 or ACOT7 or ACOT8 or ACOT2 or ECHS1 or SLC27A1 or HSD17B4 or BAAT or HADHB or HADH or SLC27A2 or SLC27A3 or AASDH or ACOX1 or ACSF2 or SLC27A4 or ACAA2 or ACSF3 or ACOT4 or ACOT1 or AMACR | -
MAR06459 | 5-nitro-gamma-tocopherol ⇌ gamma-tocopheroxyl-radical + nitrite | cytosol | - | - | 11890747, 9789014
MAR06456 | gamma-tocopheroxyl-radical + H+ ⇌ gamma-tocopherol | cytosol | - | - | 9789014
MAR06460 | 5-nitro-gamma-tocopherol + H2O ⇌ gamma-tocopherol + H+ + peroxynitrite | cytosol | - | - | 11890747
MAR06464 | gamma-tocopherol + H+ + NADPH + O2 → 13-hydroxy-gamma-tocopherol + H2O + NADP+ | cytosol | 1.14.13.30 | CYP4F11 or CYP4F22 or CYP4F2 or CYP4F8 or CYP4F3 | 11997390
MAR06466 | 13-hydroxy-gamma-tocopherol + H+ + 2 NADPH + 2 O2 → 13-carboxy-gamma-tocopherol + 3 H2O + 2 NADP+ | cytosol | 1.14.13.30 | CYP4F11 or CYP4F22 or CYP4F2 or CYP4F8 or CYP4F3 | 11997390
MAR04007: RE3636C | gamma-tocopheroxyl-radical + H2O → 8alpha-hydroxy-gamma-tocopherone + H+ | cytosol | 1.3.3.6 | - | 10385606, 11722951, 9789014 Closed in the default model.
MAR06457 | 8alpha-hydroxy-gamma-tocopherone → gamma-tocopheroxyl-radical + hydroxide | cytosol | - | - | 10385606, 9789014, 11722951 Closed in the default model.
MAR06465 | gamma-tocopherol + H+ + NADPH + O2 → 13-hydroxy-gamma-tocopherol + H2O + NADP+ | endoplasmic reticulum | 1.14.13.30 | CYP4F11 or CYP4F22 or CYP4F2 or CYP4F8 or CYP4F3 | 11997390 Closed in the default model.
MAR06467 | 13-hydroxy-gamma-tocopherol + H+ + 2 NADPH + 2 O2 → 13-carboxy-gamma-tocopherol + 3 H2O + 2 NADP+ | endoplasmic reticulum | 1.14.13.30 | CYP4F11 or CYP4F22 or CYP4F2 or CYP4F8 or CYP4F3 | 11997390 Closed in the default model.
MAR06470 | 13-carboxy-gamma-tocopherol + ATP + CoA + 2 H2O + NAD+ + O2 → 11-carboxy-gamma-chromanol + AMP + 2 H+ + H2O2 + NADH + PPi + propanoyl-CoA | mitochondria | - | - | -
MAR06471 | 11-carboxy-gamma-chromanol + ATP + CoA + 2 H2O + NAD+ + O2 → 9-carboxy-gamma-chromanol + acetyl-CoA + AMP + 2 H+ + H2O2 + NADH + PPi | mitochondria | 1.1.1.35, 1.3.3.6, 2.3.1.154, 2.3.1.16, 3.1.2.2, 4.2.1.17, 5.1.99.4, 6.2.1.- | ACAA1 or HSD17B10 or HADHA or ACOX3 or ACOT7 or ACOT8 or ACOT2 or ECHS1 or SLC27A1 or HSD17B4 or BAAT or HADHB or HADH or SLC27A2 or SLC27A3 or AASDH or ACOX1 or ACSF2 or SLC27A4 or ACAA2 or ACSF3 or ACOT4 or ACOT1 or AMACR | -
MAR06472 | 9-carboxy-gamma-chromanol + ATP + CoA + 2 H2O + NAD+ + O2 → 7-carboxy-gamma-chromanol + AMP + 2 H+ + H2O2 + NADH + PPi + propanoyl-CoA | mitochondria | 1.1.1.35, 1.3.3.6, 2.3.1.154, 2.3.1.16, 3.1.2.2, 4.2.1.17, 5.1.99.4, 6.2.1.- | ACAA1 or HSD17B10 or HADHA or ACOX3 or ACOT7 or ACOT8 or ACOT2 or ECHS1 or SLC27A1 or HSD17B4 or BAAT or HADHB or HADH or SLC27A2 or SLC27A3 or AASDH or ACOX1 or ACSF2 or SLC27A4 or ACAA2 or ACSF3 or ACOT4 or ACOT1 or AMACR | -
MAR06473 | 7-carboxy-gamma-chromanol + ATP + CoA + 2 H2O + NAD+ + O2 → 5-carboxy-gamma-chromanol + acetyl-CoA + AMP + 2 H+ + H2O2 + NADH + PPi | mitochondria | 1.1.1.35, 1.3.3.6, 2.3.1.154, 2.3.1.16, 3.1.2.2, 4.2.1.17, 5.1.99.4, 6.2.1.- | ACAA1 or HSD17B10 or HADHA or ACOX3 or ACOT7 or ACOT8 or ACOT2 or ECHS1 or SLC27A1 or HSD17B4 or BAAT or HADHB or HADH or SLC27A2 or SLC27A3 or AASDH or ACOX1 or ACSF2 or SLC27A4 or ACAA2 or ACSF3 or ACOT4 or ACOT1 or AMACR | -
MAR06476 | alpha-tocopherol + H+ + NADPH + O2 → 13-hydroxy-alpha-tocopherol + H2O + NADP+ | cytosol | 1.14.13.30 | CYP4F11 or CYP4F22 or CYP4F2 or CYP4F8 or CYP4F3 | 11997390
MAR06478 | 13-hydroxy-alpha-tocopherol + H+ + 2 NADPH + 2 O2 → 13-carboxy-alpha-tocopherol + 3 H2O + 2 NADP+ | cytosol | 1.14.13.30 | CYP4F11 or CYP4F22 or CYP4F2 or CYP4F8 or CYP4F3 | 11997390
MAR06500 | alpha-tocopheryl hydroquinone [cytosol] + ubiquinone [mitochondria] → alpha-tocopheryl quinone [cytosol] + ubiquinol [mitochondria] | several | - | - | 9223282, 9223282 Closed in the default model.
MAR06477 | alpha-tocopherol + H+ + NADPH + O2 → 13-hydroxy-alpha-tocopherol + H2O + NADP+ | endoplasmic reticulum | 1.14.13.30 | CYP4F11 or CYP4F22 or CYP4F2 or CYP4F8 or CYP4F3 | 11997390 Closed in the default model.
MAR06479 | 13-hydroxy-alpha-tocopherol + H+ + 2 NADPH + 2 O2 → 13-carboxy-alpha-tocopherol + 3 H2O + 2 NADP+ | endoplasmic reticulum | 1.14.13.30 | CYP4F11 or CYP4F22 or CYP4F2 or CYP4F8 or CYP4F3 | 11997390 Closed in the default model.
MAR06482 | 13-carboxy-alpha-tocopherol + ATP + CoA + 2 H2O + NAD+ + O2 → 11-carboxy-alpha-chromanol + AMP + 2 H+ + H2O2 + NADH + PPi + propanoyl-CoA | mitochondria | - | - | -
MAR06484 | 11-carboxy-alpha-chromanol + ATP + CoA + 2 H2O + NAD+ + O2 → 9-carboxy-alpha-chromanol + acetyl-CoA + AMP + 2 H+ + H2O2 + NADH + PPi | mitochondria | 1.1.1.35, 1.3.3.6, 2.3.1.154, 2.3.1.16, 3.1.2.2, 4.2.1.17, 5.1.99.4, 6.2.1.- | ACAA1 or HSD17B10 or HADHA or ACOX3 or ACOT7 or ACOT8 or ACOT2 or ECHS1 or SLC27A1 or HSD17B4 or BAAT or HADHB or HADH or SLC27A2 or SLC27A3 or AASDH or ACOX1 or ACSF2 or SLC27A4 or ACAA2 or ACSF3 or ACOT4 or ACOT1 or AMACR | -
MAR06486 | 9-carboxy-alpha-chromanol + ATP + CoA + 2 H2O + NAD+ + O2 → 7-carboxy-alpha-chromanol + AMP + 2 H+ + H2O2 + NADH + PPi + propanoyl-CoA | mitochondria | 1.1.1.35, 1.3.3.6, 2.3.1.154, 2.3.1.16, 3.1.2.2, 4.2.1.17, 5.1.99.4, 6.2.1.- | ACAA1 or HSD17B10 or HADHA or ACOX3 or ACOT7 or ACOT8 or ACOT2 or ECHS1 or SLC27A1 or HSD17B4 or BAAT or HADHB or HADH or SLC27A2 or SLC27A3 or AASDH or ACOX1 or ACSF2 or SLC27A4 or ACAA2 or ACSF3 or ACOT4 or ACOT1 or AMACR | -
MAR06488 | 7-carboxy-alpha-chromanol + ATP + CoA + 2 H2O + NAD+ + O2 → 5-carboxy-alpha-chromanol + acetyl-CoA + AMP + 2 H+ + H2O2 + NADH + PPi | mitochondria | - | - | -
MAR03047: RE2327C | alpha-tocopheryl hydroquinone + ubiquinone → alpha-tocopheryl quinone + ubiquinol | cytosol | 1.14.99.10 | - | 9223282 Closed in the default model.
MAR06490 | gamma-carboxyethyl-hydroxychroman + UDP-glucuronate → gamma-CEHC-glucuronide + UDP | cytosol | 2.4.1.17 | UGT2B10 or UGT2A3 or UGT2B28 or UGT3A1 or UGT2B4 or UGT1A6 or UGT3A2 or UGT2B7 or UGT2A1 or UGT2B15 or UGT2B17 or UGT2B11 or UGT1A5 or UGT1A9 or UGT1A1 or UGT1A8 or UGT1A10 or UGT1A3 or UGT1A7 or UGT1A4 | 10191290 Closed in the default model.
MAR06492 | gamma-CEHC-glucuronide + H2O ⇌ gamma-carboxyethyl-hydroxychroman + glucuronate + H+ | cytosol | 3.2.1.31 | KL or GUSB | 10191290, 10191290
MAR06495 | 3-carboxy-alpha-chromanol + UDP-glucuronate → alpha-CEHC-glucuronide + UDP | cytosol | 2.4.1.17 | UGT2B10 or UGT2A3 or UGT2B28 or UGT3A1 or UGT2B4 or UGT1A6 or UGT3A2 or UGT2B7 or UGT2A1 or UGT2B15 or UGT2B17 or UGT2B11 or UGT1A5 or UGT1A9 or UGT1A1 or UGT1A8 or UGT1A10 or UGT1A3 or UGT1A7 or UGT1A4 | 10191290 Closed in the default model.
MAR06496 | alpha-CEHC-glucuronide + H2O → 3-carboxy-alpha-chromanol + glucuronate + H+ | cytosol | 3.2.1.31 | KL or GUSB | 10191290, 11818531, 11087858, 10690708 Closed in the default model.